A3R16 (sirno/niche_expansion_data): genome-scale metabolic model of an organism or community that the file does not name
File A3R16.xml in the GitHub repository sirno/niche_expansion_data.
Description: This model was built with CarveMe version 1.2.2

The model has 2069 reactions, 1434 metabolites and 1037 genes. Metabolites by compartment: cytosol 958, periplasm 265, extracellular space 211.
The model file names no subsystems; reactions are grouped by the subsystem or pathway that their identifiers have in BiGG, VMH, KEGG or MetaCyc, so a group may be only a fragment of its pathway.

Subsystems (reactions, genes):
- Exchange and demand reactions: 206, 0
- Transport, Inner Membrane: 189, 86
- Glycerophospholipid metabolism: 168, 22
- Cofactor and Prosthetic Group Biosynthesis: 154, 143
- Cell Envelope Biosynthesis: 115, 51
- Alternate Carbon Metabolism: 109, 101
- Transport: 105, 73
- Nucleotide Salvage Pathway: 93, 78
- Transport, Outer Membrane Porin: 90, 4
- Membrane Lipid Metabolism: 63, 47
- Inorganic Ion Transport and Metabolism: 44, 42
- Lipopolysaccharide Biosynthesis / Recycling: 42, 24
- Transport, Outer Membrane: 39, 17
- Transport, extracellular: 39, 25
- Arginine and proline metabolism: 37, 37
- Murein Recycling: 28, 22
- Oxidative Phosphorylation: 27, 47
- Purine and Pyrimidine Biosynthesis: 22, 21
- Reactions with no subsystem: 21, 20
- Tyrosine, Tryptophan, and Phenylalanine Metabolism: 21, 23
- Valine, leucine, and isoleucine metabolism: 20, 20
- Glycolysis / Gluconeogenesis: 20, 28
- Methionine Metabolism: 16, 16
- Histidine metabolism: 15, 17
- Fatty acid synthesis: 15, 6
- Cysteine Metabolism: 14, 24
- Folate Metabolism: 13, 16
- Threonine and Lysine Metabolism: 13, 18
- Pentose phosphate pathway: 13, 12
- Aromatic Compounds Degradation, Toluene Pathway: 12, 3
- Murein Biosynthesis: 12, 7
- Nitrogen metabolism: 12, 9
- Pyruvate metabolism: 11, 18
- Citric Acid Cycle: 11, 19
- Glycine and Serine Metabolism: 10, 14
- Amino acids and related molecules: 10, 6
- Membrane Metabolism: 10, 1
- Aromatic Compounds Degradation, B Ketoadipate pathway: 9, 4
- Aromatic Compound degradation: 8, 5
- Alanine and Aspartate Metabolism: 7, 8
- Carbohydrates and related molecules: 7, 4
- Valine, leucine and isoleucine degradation: 7, 5
- Anaplerotic Reactions: 7, 9
- Tyrosine metabolism: 6, 6
- Amino Acid Metabolism: 6, 6
- Lysine metabolism: 6, 4
- Fatty Acid Metabolism: 6, 5
- Xylan Metabolism: 6, 3
- Glutamate metabolism: 6, 10
- Methylglyoxal Metabolism: 5, 8
- Glycine, serine and threonine metabolism: 5, 4
- Energy Metabolism: 5, 2
- 4 hydroxyphenylacetate catabolism: 4, 2
- Lipids: 4, 4
- Fatty Acid Degradation: 3, 4
- Butanoate metabolism: 3, 2
- Glycerolipid metabolism: 3, 5
- Sulfur metabolism: 3, 4
- ATP-driven transport: 3, 5
- Starch and sucrose metabolism: 3, 2
- Nucleotides: 3, 3
- Purine metabolism: 3, 1
- Fatty acid activation: 3, 3
- Central Metabolism: 3, 5
- Glyoxylate and dicarboxylate metabolism: 3, 4
- Glycine, serine, alanine, and threonine metabolism: 3, 2
- Vitamins and Cofactor Biosynthesis: 2, 2
- Redox Metabolism: 2, 3
- Tryptophan metabolism: 2, 4
- Alternate Carbon and Nitrogen source, Amines and Polyamines Metabolism: 2, 2
- Other Amino Acid Metabolism: 2, 5
- cyanophycin metabolism: 2, 2
- Riboflavin metabolism: 2, 2
- Phosphate and sulfur: 2, 1
- Membrane bioenergetics: 2, 1
- Glucan Metabolism: 2, 2
- Calvin cycle/Pentose phosphate pathway: 2, 2
- Glutathione metabolism: 2, 3
- Laminarine Metabolism: 2, 2
- Fructose and mannose metabolism: 2, 2
- Mannan Metabolism: 2, 1
- Propanoate metabolism: 2, 3
- NAD Metabolism: 2, 1
- Biomass and maintenance functions: 2, 3
- Gluconeogenesis: 2, 1
- Respiration: 2, 2
- Benzoate degradation: 1, 1
- Urea cycle and metabolism of amino groups: 1, 1
- Aminosugars metabolism: 1, 0
- Alternate Carbon, Butanediol Metabolism: 1, 2
- Thiamine metabolism: 1, 1
- Coenzymes and prosthetic groups: 1, 1
- IMP Biosynthesis: 1, 2
- Stickland Reaction: 1, 1
- Cellulose Metabolism: 1, 1
- Other function: 1, 1
- Folate biosynthesis: 1, 1
- Phenylacetyl-CoA pathway: 1, 3
- Tetrahydrobiopterin: 1, 1
- Pyrimidine catabolism: 1, 1
- Methane metabolism: 1, 2
- Iron uptake and metabolism: 1, 3
- Photosynthesis: 1, 0
- Glycolysis: 1, 2
- One carbon pool by folate: 1, 0
- Glyoxylate Metabolism: 1, 1
- Terpenoid backbone biosynthesis: 1, 2
- Fatty acid elongation: 1, 3
- Anaplerotic Pathway: 1, 1
- Nucleotide Metabolism: 1, 1
- Polyprenyl Metabolism: 1, 1
- Inositol phosphate metabolism: 1, 0
- 1 2 Propanediol Catabolism: 1, 1
- Inositol Metabolism: 1, 1
- Wood Ljungadhl Pathway: 1, 0
- Other: 1, 0
- Nitrite metabolism: 1, 1
- ORN transport: 1, 3
- Aromatic Acid Breakdown: 1, 1
- TCA cycle: 1, 1
- Phenylalanine metabolism: 1, 3
- Homogentisate Pathway: 1, 1
- Putative Transporters: 1, 1
- Galactose metabolism: 1, 1
- Alternate Carbon source: 1, 0
- Carbon fixation: 1, 0
- PEP-dependent transporter: 1, 1
- Secondary transporters: 1, 1
- Cofactor Metabolism: 1, 0
- Alanine, aspartate and glutamate metabolism: 1, 1
- Oxidoreduction of electron transfer metabolites: 1, 1
- SUCC transport: 1, 1
- Cofactor and Prosthetic Group Metabolism: 1, 4
- UREA CYCLE: 1, 7
- Transport, ABC system: 1, 5
- Nucleotides and nucleic acids: 1, 2

Biomass reaction Biomass reaction: 0.000215957 10-Formyltetrahydrofolate + 0.497466 L-Alanine + 0.000215957 S-Adenosyl-L-methionine + 0.286451 L-Arginine + 0.233442 L-Asparagine + 0.233442 L-Aspartate + 52.4155 ATP + 0.00504062 Calcium + 0.00504062 Chloride + 0.000557809 Coenzyme A + 9.68419e-05 Co2+ + 0.129292 CTP + 0.000686609 Cu2+ + 0.0886878 L-Cysteine + 0.0253397 DATP + 0.0261638 DCTP + 0.0261638 DGTP + 0.0253397 DTTP + 0.000215957 Flavin adenine dinucleotide oxidized + 0.00650293 Fe2+ + 0.00756142 Fe3+ + 0.254849 L-Glutamine + 0.254849 L-Glutamate + 0.59329 Glycine + 0.208303 GTP + 47.0666 H2O + 0.0917461 L-Histidine + 0.281354 L-Isoleucine + 0.189029 Potassium + 0.436303 L-Leucine + 0.332324 L-Lysine + 0.148832 L-Methionine + 0.00840103 Magnesium + 0.000215957 5,10-Methylenetetrahydrofolate + 0.000669178 Mn2+ + 9.68419e-05 Menaquinol 8 + 0.00177318 Nicotinamide adenine dinucleotide + 0.000432883 Nicotinamide adenine dinucleotide phosphate + 0.179414 L-Phenylalanine + 0.214074 L-Proline + 0.000215957 Pyridoxal 5'-phosphate + 0.000215957 Riboflavin + 0.208977 L-Serine + 0.004201 Sulfate + 0.000215957 5,6,7,8-Tetrahydrofolate + 0.000215957 Thiamine diphosphate + 0.245675 L-Threonine + 0.0550478 L-Tryptophan + 0.133541 L-Tyrosine + 0.0968419 Undecaprenyl-diphospho-N-acetylmuramoyl-(N-acetylglucosamine)-L-ala-D-glu-meso-2,6-diaminopimeloyl-D-ala-D-ala + 0.139553 UTP + 0.409798 L-Valine + 0.000330231 Zinc => 52.2462 ADP + 52.2462 H+ + 52.242 Phosphate + 0.749462 Diphosphate